Glucosinolate biosynthesis in Bifidobacterium animalis subsp. lactis (strain Bl-04 / DGCC2908 / RB 4825 / SD5219)
Subsystem of Path2Models BMID000000141328, a genome-scale metabolic model of Bifidobacterium animalis subsp. lactis (strain Bl-04 / DGCC2908 / RB 4825 / SD5219). It holds 3 reactions and 2 genes.
The model assigns no subsystems; reactions are grouped by the KEGG pathway of their KEGG reaction, so a group may be only a fragment of its pathway. Arrows are two-way because the pipeline did not curate directions.

reaction | equation | compartment | EC | gene rule | PMID
MNXR32586_i: L-Valine:2-oxoglutarate aminotransferase | 3-methyl-2-oxobutanoate + L-glutamate <-> L-valine zwitterion + 2-oxoglutarate | intracellular | 2.6.1.42, 2.6.1.6 | Balac_0897 or Balac_0847 | -
MNXR31743_i: L-Isoleucine:2-oxoglutarate aminotransferase | 2-oxoglutarate + L-isoleucine zwitterion <-> (S)-3-methyl-2-oxovalerate + L-glutamate | intracellular | 2.6.1.42, 2.6.1.67 | Balac_0897 | -
MNXR31792_i: L-Leucine:2-oxoglutarate aminotransferase | 4-methyl-2-oxopentanoate + L-glutamate <-> L-leucine zwitterion + 2-oxoglutarate | intracellular | 2.6.1.42, 2.6.1.6, 2.6.1.67 | Balac_0897 | -